JB_bin_5_pep (JianfengLiu1/Biohydrogen_GEMs_iMeta), a genome-scale metabolic model of an organism or community that the file does not name: subsystems with one or two reactions
The model file names no subsystems; reactions are grouped by the subsystem or pathway that their identifiers have in BiGG, VMH, KEGG or MetaCyc, so a group may be only a fragment of its pathway.

Aminosugars metabolism
1. Phosphoacetylglucosamine mutase (ACGAMPM), EC 5.4.2.3
   N-Acetyl-D-glucosamine 6-phosphate ⇌ N-Acetyl-D-glucosamine 1-phosphate  (cytosol)

Fatty Acid Degradation
1. Acyl-CoA dehydrogenase (octanoyl-CoA) (ACOAD3), EC 1.3.99.3
   NAD+ + Octanoyl-CoA (n-C8:0CoA) ⇌ H+ + NADH + Trans-Oct-2-enoyl-CoA  (cytosol)
2. Fatty acid  CoA ligase  tetradecanoate (FACOAL140)
   ATP + CoA + Tetradecanoate (n-C14:0) → AMP + Diphosphate + Tetradecanoyl-CoA (n-C14:0CoA)  (cytosol)
   Genes: JB_bin_5_GM001175

Propanoate metabolism
1. Acetyl-CoA synthase (propionate) (ACS2), EC 6.2.1.17
   ATP + CoA + Propionate (n-C3:0) → AMP + Propanoyl-CoA + Diphosphate  (cytosol)
   Genes: JB_bin_5_GM000303

Selenoamino acid metabolism
1. O3-Acetyl-L-serine acetate-lyase (adding hydrogen sulfide), cytosol (ACSERL), EC 2.5.1.47
   O-Acetyl-L-serine + Selenide → Acetate + Selenocysteine  (cytosol)
2. Selenocysteine lyase (nadph) (SELCYSLY3)
   NADPH + Selenocysteine → L-Alanine + NADP+ + Selenide  (cytosol)
   Genes: JB_bin_5_GM000611

IMP Biosynthesis
1. Phosphoribosylaminoimidazole carboxylase (AIRCr), EC 4.1.1.21
   5-amino-1-(5-phospho-D-ribosyl)imidazole + CO2 ⇌ 5-amino-1-(5-phospho-D-ribosyl)imidazole-4-carboxylate + H+  (cytosol)

Methylglyoxal Metabolism
1. Methylglyoxal synthase (MGSA), EC 4.2.3.3
   Dihydroxyacetone phosphate → Methylglyoxal + Phosphate  (cytosol)
   Genes: JB_bin_5_GM000879 (can also be spontaneous)
2. Aldose reductase (methylglyoxal) (ALR2), EC 1.1.1.-
   H+ + Methylglyoxal + NADPH → Acetol cytosol + NADP+  (cytosol)
   Genes: JB_bin_5_GM000204

Sulfur metabolism
1. Adenosine 5'-phosphosulfate reductase; (APSR), EC 1.8.4.10
   Adenosine 5'-phosphosulfate + Reduced thioredoxin → AMP + 2 H+ + Sulfite + Oxidized thioredoxin  (cytosol)
   Genes: JB_bin_5_GM000308

Nicotinate and nicotinamide metabolism
1. L-aspartate oxidase (ASPO2), EC 1.4.1.21
   L-Aspartate + NAD+ → 2 H+ + Iminoaspartate + NADH  (cytosol)
   Genes: JB_bin_5_GM000188
2. NAPRTase (rev) (NAPRT), EC 2.4.2.11
   H+ + Nicotinate + 5-Phospho-alpha-D-ribose 1-diphosphate ⇌ Nicotinate D-ribonucleotide + Diphosphate  (cytosol)

Starch and sucrose metabolism
1. Beta-glucosidase (BGLA), EC 3.2.1.21, 3.2.1.74
   Cellobiose + H2O ⇌ 2 D-Glucose  (cytosol)
2. Alpha glucosidase (MALT), EC 3.2.1.20
   H2O + Maltose → 2 D-Glucose  (cytosol)
   Genes: JB_bin_5_GM001077

Cell Envelope Biosynthesis, Cellulose Metabolism
1. Beta glucosidase  periplasmic (BGLApp)
   Cellobiose + H2O → 2 D-Glucose  (periplasm)
   Genes: JB_bin_5_GM000558

Galactose metabolism
1. CT6PT
   CTP + D-Tagatose 6-phosphate → CDP + H+ + D-Tagatose 1,6-biphosphate  (cytosol)
   Genes: JB_bin_5_GM000796
2. UT6PT
   D-Tagatose 6-phosphate + UTP → H+ + D-Tagatose 1,6-biphosphate + UDP  (cytosol)
   Genes: JB_bin_5_GM000796

Pyrimidine metabolism
1. DCMP deaminase (DCMPDA), EC 3.5.4.12
   DCMP + H2O + H+ → DUMP + Ammonium  (cytosol)
   Genes: JB_bin_5_GM000492
2. Thymidylate synthase (FAD dependent) (TMDS3), EC 2.1.1.148
   DUMP + H+ + 5,10-Methylenetetrahydrofolate + NADPH → DTMP + NADP+ + 5,6,7,8-Tetrahydrofolate  (cytosol)

Glycerolipid metabolism
1. Dihydroxyacetone kinase (DHAK), EC 2.7.1.29
   ATP + Dihydroxyacetone → ADP + Dihydroxyacetone phosphate + H+  (cytosol)

Lysine biosynthesis
1. Dihydrodipicolinate reductase (NADH) reversible (DHDPRx_r), EC 1.3.1.26
   2,3-Dihydrodipicolinate + H+ + NADH → NAD+ + 2,3,4,5-Tetrahydrodipicolinate  (cytosol)
   Genes: JB_bin_5_GM000140

Folate biosynthesis
1. Dihydroneopterin aldolase (DHNPA_1)
   Dihydroneopterin → 2 Amino 4 hydroxy 6 hydroxymethyl 7 8 dihydropteridine + Glycolaldehyde  (cytosol)
2. Dihydropteroate synthase (DHPS)
   2 Amino 4 hydroxy 6 hydroxymethyl 7 8 dihydropteridine + 4-Aminobenzoate → Dihydropteroate + H2O  (cytosol)
   Genes: JB_bin_5_GM000284

Riboflavin metabolism
1. GTP cyclohydrolase II (GTPCII)
   GTP + 3 H2O → 2 5 Diamino 6 hydroxy 4 5 phosphoribosylamino pyrimidine + Formate + 2 H+ + Diphosphate  (cytosol)
   Genes: JB_bin_5_GM000005
2. Diaminohydroxyphosphoribosylaminopyrimidine deaminase (DHPPDA)
   2 5 Diamino 6 hydroxy 4 5 phosphoribosylamino pyrimidine + H2O + H+ → 5-Amino-6-(5'-phosphoribosylamino)uracil + Ammonium  (cytosol)
   Genes: JB_bin_5_GM000281

Polyprenyl Metabolism
1. Decaprenyl synthase (DPPS), EC 2.5.1.91
   Farnesyl diphosphate + 7 Isopentenyl diphosphate → All trans Decaprenyl diphosphate + 7 Diphosphate  (cytosol)
   Genes: JB_bin_5_GM000780
2. Undecaprenyl-diphosphate synthase (UDPDPS)
   All trans Decaprenyl diphosphate + Isopentenyl diphosphate + H+ → Diphosphate + Undecaprenyl diphosphate  (cytosol)
   Genes: JB_bin_5_GM000780

Iron uptake and metabolism
1. Ferripyoverdine complex formation  P putida KT2440 specific (FE3PYOVDL2)
   Iron (Fe3+) + Pyoverdine P putida specific ⇌ Ferrypyoverdine P putida KT2440 specific  (extracellular space)
   Genes: none (spontaneous)

Nitrogen metabolism
1. Glutamate dehydrogenase (NAD) (GDH1), EC 1.4.1.2, 1.4.1.3, 1.4.1.4
   L-Glutamate + H2O + NAD+ ⇌ 2-Oxoglutarate + 2 H+ + NADH + Ammonia  (cytosol)
   Genes: JB_bin_5_GM000117
2. Nitrite Reductase (Ubiquinole-8, periplasm) (NTRIR3pp)
   2 H+ [periplasm] + Nitrite [periplasm] + 3 Ubiquinol-8 [cytosol] → 2 H2O [periplasm] + Ammonium [periplasm] + 3 Ubiquinone-8 [cytosol]

Amino acid metabolism: Alanine, Aspartate and Glutamate metabolism
1. Glutamate synthase (ferredoxin) (GLUSfx)
   2-Oxoglutarate + 2 Reduced ferredoxin + L-Glutamine + 2 H+ → 2 Oxidized ferredoxin + 2 L-Glutamate  (cytosol)

Lipids
1. B-ketoacyl synthetase (n-C14:0) (KAS2), EC 2.3.1.41
   Acetyl-CoA + 17 H+ + 6 Malonyl CoA + 12 NADPH → 6 CO2 + 7 CoA + 5 H2O + 12 NADP+ + Tetradecanoate (n-C14:0)  (cytosol)
   Genes: JB_bin_5_GM000312 and JB_bin_5_GM000396 and JB_bin_5_GM001107

Fatty acid elongation
1. B-ketoacyl synthetase (palmitate, n-C16:0) (KAS8), EC 2.3.1.41, 2.3.1.85
   Acetyl-CoA + 20 H+ + 7 Malonyl CoA + 14 NADPH → 7 CO2 + 8 CoA + 6 H2O + Hexadecanoate (n-C16:0) + 14 NADP+  (cytosol)
   Genes: JB_bin_5_GM000312 or (JB_bin_5_GM000312 and JB_bin_5_GM000396 and JB_bin_5_GM001107)

Cofactor and Prosthetic Group Biosynthesis, Terpenoid backbone biosynthesis
1. 2-C-methyl-D-erythritol 4-phosphate cytidylyltransferase (MEPCT_1)
   2-C-methyl-D-erythritol 4-phosphate + CTP + H+ → 4-(cytidine 5'-diphospho)-2-C-methyl-D-erythritol + Diphosphate  (cytosol)

Cysteine and methionine metabolism
1. METRR
   L-Methionine ⇌ D-Methionine  (cytosol)

Lipid Metabolism
1. NAD diphosphatase, peroxisomal (NADDPp_1)
   H2O + NAD+ ⇌ AMP + NMN + 2 H+  (cytosol)
   Genes: JB_bin_5_GM001090

ATP-driven transport
1. NAabc
   ATP [cytosol] + H2O [cytosol] + Sodium [extracellular space] → ADP [cytosol] + H+ [cytosol] + Sodium [cytosol] + Phosphate [cytosol]
   Genes: JB_bin_5_GM000531

Secondary transporters
1. NAt6
   H+ [extracellular space] + Sodium [extracellular space] → H+ [cytosol] + Sodium [cytosol]
   Genes: JB_bin_5_GM000350
2. D sorbitol transport in via proton symport (SBTt2)
   H+ [extracellular space] + D-Sorbitol [extracellular space] → H+ [cytosol] + D-Sorbitol [cytosol]
   Genes: JB_bin_5_GM000560

Nucleotides
1. Nucleoside-diphosphate kinase (ATP dIDP) (NDPK10), EC 2.7.4.6
   ATP + DIDP; 2'-deoxyinosine-5'-diphosphate(3-) ⇌ ADP + DITP(4-)  (cytosol)
   Genes: JB_bin_5_GM000240
2. Sulfate adenylyltransferase (SADT), EC 2.7.7.4
   ATP + H+ + Sulfate → Adenosine 5'-phosphosulfate + Diphosphate  (cytosol)

Other
1. Ammomnium proton dissociation (NH3c)
   H+ + Ammonia ⇌ Ammonium  (cytosol)
   Genes: none (spontaneous)

Vitamin B6 metabolism
1. P52O
   2-Oxoglutarate + Pyridoxamine 5'-phosphate → D-Glutamate + Pyridoxal 5'-phosphate  (cytosol)

Pantothenate and CoA biosynthesis
1. Pantoate---beta-alanine ligase (PBAL), EC 6.3.2.1
   Beta-Alanine + ATP + (R)-Pantoate → AMP + H+ + (R)-Pantothenate + Diphosphate  (cytosol)
   Genes: JB_bin_5_GM000979

TCA cycle
1. Pyruvate carboxylase (PC), EC 6.4.1.1
   ATP + Bicarbonate + Pyruvate → ADP + H+ + Oxaloacetate + Phosphate  (cytosol)
   Genes: JB_bin_5_GM000098

Energy Production and Conversion
1. Phosphofructokinase (s7p) (PFK_4)
   ATP + Sedoheptulose 7-phosphate → ADP + Sedoheptulose 1,7-bisphosphate + H+  (cytosol)
   Genes: JB_bin_5_GM000796

Vitamins and Cofactor Biosynthesis
1. Phosphopantothenate-cysteine ligase (PPNCL), EC 6.3.2.5
   D-4'-Phosphopantothenate + CTP + L-Cysteine → N-((R)-4-Phosphopantothenoyl)-L-cysteine + CDP + H+ + Phosphate  (cytosol)
   Genes: JB_bin_5_GM000833

CoA Biosynthesis
1. 4'-Phosphopantothenate:L-cysteine ligase (PPNCL3), EC 6.3.2.5
   D-4'-Phosphopantothenate + ATP + L-Cysteine → N-((R)-4-Phosphopantothenoyl)-L-cysteine + AMP + H+ + Diphosphate  (cytosol)
   Genes: JB_bin_5_GM000833

Purine metabolism (De novo)
1. Phosphoribosylamine---glycine ligase (PPRGL), EC 6.3.4.13
   ATP + Glycine + 5-Phospho-beta-D-ribosylamine ⇌ ADP + N1-(5-Phospho-D-ribosyl)glycinamide + H+ + Phosphate  (cytosol)
   Genes: JB_bin_5_GM000705

Nucleotides and nucleic acids
1. Phosphoribosylaminoimidazole synthetase (PRAIS_1), EC 6.3.3.1
   ATP + 2-(Formamido)-N1-(5-phospho-D-ribosyl)acetamidine → ADP + 5-amino-1-(5-phospho-D-ribosyl)imidazole + H+ + Phosphate  (cytosol)

PHAs Metabolism
1. 3R  3 Hydroxyacyl CoANADP oxidoreductase (RHACOAR80), EC 1.1.1.36
   3-Oxooctanoyl-CoA + H+ + NADPH ⇌ (R)-Hydroxyoctanoyl-CoA + NADP+  (cytosol)
2. 3 hydroxyacyl Coa dehydratase   3R  3 hydroxyoctanoyl CoA (RECOAH3)
   (R)-Hydroxyoctanoyl-CoA ⇌ H2O + Trans-Oct-2-enoyl-CoA  (cytosol)

Glycine, serine and threonine metabolism
1. Serine racemase (SERR), EC 5.1.1.10, 5.1.1.18
   L-Serine ⇌ D-Serine  (cytosol)
   Genes: JB_bin_5_GM000314

Redox Metabolism
1. MNXR84814 (SIRA2)
   6 Reduced ferredoxin + 8 H+ + Sulfite → 6 Oxidized ferredoxin + 3 H2O + Hydrogen sulfide  (cytosol)

Sulfur Cysteine and methionine metabolism
1. Ferredoxin-sulfite reductase (SULR_syn), EC 1.8.7.1
   6 Reduced ferredoxin + 8 H+ + Sulfite → 6 Oxidized ferredoxin + 3 H2O + Hydrogen sulfide  (cytosol)

PEP-dependent transporter
1. TGTpts
   Phosphoenolpyruvate [cytosol] + Tagatose [extracellular space] → Pyruvate [cytosol] + D-Tagatose 6-phosphate [cytosol]
2. UACCpts
   H2O [cytosol] + Phosphoenolpyruvate [cytosol] + UDP-N-acetyl-3-O-(1-carboxyvinyl)-D-glucosamine [extracellular space] → 3 H+ [cytosol] + Phosphate [cytosol] + Pyruvate [cytosol] + UDP-N-acetyl-3-O-(1-carboxyvinyl)-D-glucosamine [cytosol]

Aminosugar metabolism
1. UDP-N-acetylglucosamine 4-epimerase (UAG4Ei), EC 5.1.3.2, 5.1.3.7
   UDP-N-acetyl-D-glucosamine ⇌ UDP-N-acetyl-D-galactosamine  (cytosol)
   Genes: JB_bin_5_GM000384 or JB_bin_5_GM001134

Cell Wall/Membrane/Envelope Metabolism
1. UDP-N-acetylglucosamine 1-carboxyvinyltransferase (UAGCVT_1)
   Phosphoenolpyruvate + UDP-N-acetyl-D-glucosamine → Phosphate + UDP-N-acetyl-3-O-(1-carboxyvinyl)-D-glucosamine  (cytosol)

Xylan Metabolism
1. Exo-xylosidase (XYLOS2)
   2 H2O + Xylotriose ⇌ 3 D-Xylose  (cytosol)

Heavy Metal Tolerance
1. Zinc  Zn2  transport out via proton antiport  cytosolexternal (ZN2t5)
   H+ [periplasm] + Zinc [cytosol] → H+ [cytosol] + Zinc [extracellular space]
   Genes: JB_bin_5_GM000447
2. Zinc  Zn2  transport out via proton antiport  periplasmexternal (ZN2t6)
   H+ [periplasm] + Zinc [periplasm] → H+ [cytosol] + Zinc [extracellular space]
   Genes: JB_bin_5_GM000447

Channel-type facilitator
1. Cation Diffusion Facilitator (Cdf) Tcdb:2.A.4.2.3 (r2465_1)
   Zinc [extracellular space] → Zinc [cytosol]
   Genes: JB_bin_5_GM000508 or JB_bin_5_GM000885

Biomass and maintenance functions
1. ATP maintenance requirement (ATPM), EC 3.6.1.15, 3.6.1.3, 3.6.1.5
   ATP + H2O → ADP + H+ + Phosphate  (cytosol)